One subsystem of GCA_000742135.1 (dienerlab/2026_strain_course), a genome-scale metabolic model of an organism or community that the file does not name: 3 reactions and 4 genes.

reaction | equation | compartment | EC | gene rule | PMID
L-Leucine:2-oxoglutarate aminotransferase | 2-Oxoglutarate + L-Leucine <-> L-Glutamate + 4MOP | cytosol | 2.6.1.6, 2.6.1.42 | KN046818_1_1434 or KN046818_1_1878 or KN046818_1_301 or KN046818_1_4754 | -
L-Valine:2-oxoglutarate aminotransferase | 2-Oxoglutarate + L-Valine <-> L-Glutamate + 3-Methyl-2-oxobutanoate | cytosol | 2.6.1.6, 2.6.1.42 | KN046818_1_1434 or KN046818_1_1878 or KN046818_1_301 or KN046818_1_4754 | -
L-Isoleucine:2-oxoglutarate aminotransferase | 2-Oxoglutarate + L-Isoleucine <-> L-Glutamate + 3MOP | cytosol | 2.6.1.6, 2.6.1.42 | KN046818_1_1434 or KN046818_1_1878 or KN046818_1_301 or KN046818_1_4754 | -

Genes: KN046818_1_1434, KN046818_1_1878, KN046818_1_301, KN046818_1_4754

Subsystem: L-leucine degradation IV (Stickland reaction)